Hyphomicrobium (asaldivar93/cobra): Reactions with no subsystem (part 6 of 6)
Organism: an organism or community that the file does not name
1153 reactions and 2648 genes.

926. _OROPRIBTRANS_RXN_Hyum
   5-Phospho-alpha-D-ribose 1-diphosphate + Orotate <=> Orotidine 5'-phosphate + Diphosphate  (cytosol)
   Genes: AT3G54470 or BSU15560 or YML106W or YMR271C or EG10808

927. _PRPPAMIDOTRANS_RXN_Hyum
   5-Phospho-alpha-D-ribose 1-diphosphate + L-Glutamine + H2O => 5-Phospho-beta-D-ribosylamine + Diphosphate + L-Glutamate  (cytosol)
   Genes: YMR300C or HS05157 or EG10794

928. _RXN_19342_Hyum
   cob(II)inamide + a <=> [corrinoid adenosyltranferase]-cob(II)inamide  (cytosol)
   Genes: G-10061 or G-11346

929. _NAD_SYNTH_GLN_RXN_Hyum
   ATP + Deamino-NAD+ + L-Glutamine + H2O => PROTON cy + L-Glutamate + AMP + Diphosphate + Nicotinamide adenine dinucleotide  (cytosol)
   Genes: YHR074W or HS10587 or EG10663

930. _CDPKIN_RXN_Hyum
   CDP + ATP => CTP + ADP  (cytosol)
   Genes: HS04463 or HS00300 or AT4G09320 or YKL067W or EG10650 or EG10032

931. _BM_RNA_Hyum
   4.13333e-05 ATP + 6.75257e-05 UTP + 6.78765e-05 CTP + 8.75243e-05 GTP => RNA  (cytosol)

932. _RXN_11832_Hyum
   ATP + CMP <=> ADP + CDP  (cytosol)
   Genes: G-180 or HS08663 or AT5G26667 or YKL024C or EG11265

933. _GLUTAMINE__TRNA_LIGASE_RXN_Hyum
   TRNA(Gln) + L-Glutamine + ATP <=> L-Glutaminyl-tRNA(Gln) + Diphosphate + AMP  (cytosol)
   Genes: G-10742 or EG10390

934. _SUCCCOASYN_RXN_Hyum
   Succinate + Coenzyme A + ATP <=> Succinyl-CoA + ADP + Phosphate  (cytosol)
   Genes: G-10133 or G-10132 or G-10138 or G-10137 or HS08877 or HS06116 or G185E-5106 or G185E-5107 or G-18025 or G-18026 or EG10981 or EG10982

935. _THIAZOLSYN2_RXN_Hyum
   Dehydroglycine + 1-deoxy-D-xylulose 5-phosphate + Thiocarboxyadenylated-ThiS-Proteins <=> (2R,5Z)-4-methyl-5-[2-(phosphonatooxy)ethylidene]-2,5-dihydro-1,3-thiazole-2-carboxylate + Thi-S + 2 H2O  (cytosol)
   Genes: BSU11690 or EG11589

936. _BM_Peptidoglycan_Hyum
   0.0001 Undecaprenyl-diphospho-N-acetylmuramoyl-L-alanyl-D-glutamyl-meso-2,6-diaminopimeloyl-D-alanyl-D-alanine [cytosol] + 7.6753e-06 CPD-17985 [periplasm] + 7.6753e-06 CPD0-2579 [periplasm] + 7.6753e-06 CPD-17986 [periplasm] + 7.6753e-06 CPD-18809 [periplasm] + 7.6753e-06 CPD-17987 [periplasm] + 7.6753e-06 CPD-17988 [periplasm] + 1.6735e-06 Gro-P-Teichoic-peptidoglycan [periplasm] => Peptidoglycan [cytosol]

937. _2739_RXN_Hyum
   Hpr-Histidine + Phosphoenolpyruvate => Pyruvate + Hpr-pi-phospho-L-histidines  (cytosol)
   Genes: EG10789

938. _VALINE_PYRUVATE_AMINOTRANSFER_RXN_Hyum
   Pyruvate + L-Valine => L-Alanine + 3-Methyl-2-oxobutanoate  (cytosol)
   Genes: EG10107

939. _2_METHYLCITRATE_DEHYDRATASE_RXN_Hyum
   (2S,3S)-2-hydroxybutane-1,2,3-tricarboxylic acid => Cis-2-Methylaconitate + H2O  (cytosol)
   Genes: G-10383 or G6199

940. _GUANYL_KIN_RXN_Hyum
   ATP + GMP <=> ADP + GDP  (cytosol)
   Genes: HS07104 or AT2G41880 or YDR454C or EG10965

941. _ASPARTATEKIN_RXN_Hyum
   1-deoxy-1-(N6-lysino)-D-fructose + ATP => 4-Phospho-L-aspartate + ADP  (cytosol)
   Genes: G-55014 or G-4962 or G-4961 or G-5062 or G-5061 or G-5063 or AT3G02020 or G-58240 or BSU16760 or EG10590 or EG10998 or EG10550

942. _L_ASPARTATE_OXID_RXN_Hyum
   1-deoxy-1-(N6-lysino)-D-fructose + O2 => PROTON cy + Iminoaspartate + Hydrogen peroxide  (cytosol)
   Genes: AT5G14760 or EG10631

943. _QUINOLINATE_SYNTHA_RXN_Hyum
   Dihydroxyacetone phosphate + Iminoaspartate => Phosphate + Quinolinate + 2 H2O  (cytosol)
   Genes: AT5G50210 or EG10630

944. _ASPARTATE__TRNA_LIGASE_RXN_Hyum
   TRNA(Asp) + 1-deoxy-1-(N6-lysino)-D-fructose + ATP <=> L-Aspartyl-tRNA(Asp) + Diphosphate + AMP  (cytosol)
   Genes: G-10740 or G-10741 or EG10097

945. _ASPARTATE_RACEMASE_RXN_Hyum
   1-deoxy-1-(N6-lysino)-D-fructose <=> Asp D  (cytosol)
   Genes: G-11869

946. _PHENYLALANINE__TRNA_LIGASE_RXN_Hyum
   TRNA(Phe) + L-Phenylalanine + ATP <=> L-Phenylalanyl-tRNA(Phe) + Diphosphate + AMP  (cytosol)
   Genes: EG10710 or EG10709

947. _VALINE__TRNA_LIGASE_RXN_Hyum
   TRNA(Val) + L-Valine + ATP <=> L-Valyl-tRNA(Val) + Diphosphate + AMP  (cytosol)
   Genes: EG11067

948. _FCLEPIM_RXN_Hyum
   GDP-4-dehydro-6-deoxy-D-mannose <=> GDP-4-dehydro-beta-L-fucose  (cytosol)
   Genes: AT1G73250 or EG11788

949. _BM_Carbohydrates_Hyum
   2e-06 GDP-D-mannose + 0.000448 Glycogen + 2.6e-05 Sucrose => Carbohydrates  (cytosol)

950. _RXN_17473_Hyum
   (S)-S-adenosyl-L-methionine + 6-[(4R,5R)-2-oxo-5-(sulfanylmethyl)imidazolidin-4-yl]hexanoic acid => Biotin + 5'-Deoxyadenosine + L-Methionine + PROTON cy  (cytosol)
   Genes: G-80657 or G-301 or AT2G43360 or EG10118

951. _BIOTINLIG_RXN_Hyum
   a [biotin carboxyl-carrier protein]-L-lysine + Biotin + ATP => Diphosphate + AMP + a [biotin carboxyl-carrier protein]-N6-biotinyl-L-lysine + PROTON cy  (cytosol)
   Genes: AT2G25710 or EG10123

952. _RXN_7101_Hyum
   2 a [biotin carboxyl-carrier protein]-N6-biotinyl-L-lysine => a [biotin carboxyl-carrier-protein dimer]-N6-biotinyl-L-lysine  (cytosol)

953. _RXN1G_288_Hyum
   C78-alpha-mycolate-pks13 + CPD1G-69 <=> 6-O-mycolyl-beta-D-mannopyranosyl-1-phosphoheptaprenol + PKS13  (cytosol)
   Genes: G185E-8098

954. _RXN1G_807_Hyum
   6-O-mycolyl-beta-D-mannopyranosyl-1-phosphoheptaprenol + Alpha,alpha'-Trehalose 6-phosphate <=> 6'-O-mycolyltrehalose-6'phosphate + CPD1G-69  (cytosol)
   Genes: G185E-5399

955. _RXN1G_811_Hyum
   6-O-trans-keto-mycolyl-beta-D-mannopyranosyl-1-phosphoheptaprenol + Alpha,alpha'-Trehalose 6-phosphate <=> 6-O-trans-keto-mycolyl-trehalose 6-phosphate + CPD1G-69  (cytosol)
   Genes: G185E-5399

956. _RXN1G_810_Hyum
   6-O-cis-keto-mycolyl-beta-D-mannopyranosyl-1-phosphoheptaprenol + Alpha,alpha'-Trehalose 6-phosphate <=> 6-O-cis-keto-mycolyl-trehalose 6-phosphate + CPD1G-69  (cytosol)
   Genes: G185E-5399

957. _RXN1G_809_Hyum
   6-O-trans-methoxy-mycolyl-beta-D-mannopyranosyl-1-phosphoheptaprenol + Alpha,alpha'-Trehalose 6-phosphate <=> 6-O-trans-methoxy-mycolyl-trehalose 6-phosphate + CPD1G-69  (cytosol)
   Genes: G185E-5399

958. _RXN1G_808_Hyum
   6-O-cis-methoxy-mycolyl-beta-D-mannopyranosyl-1-phosphoheptaprenol + Alpha,alpha'-Trehalose 6-phosphate <=> 6-O-cis-methoxy-mycolyl-trehalose 6-phosphate + CPD1G-69  (cytosol)
   Genes: G185E-5399

959. _RXN1G_292_Hyum
   C87-trans-keto-mycolate-pks13 + CPD1G-69 <=> 6-O-trans-keto-mycolyl-beta-D-mannopyranosyl-1-phosphoheptaprenol + PKS13  (cytosol)
   Genes: G185E-8098

960. _RXN1G_291_Hyum
   C86-cis-keto-mycolate-pks13 + CPD1G-69 <=> 6-O-cis-keto-mycolyl-beta-D-mannopyranosyl-1-phosphoheptaprenol + PKS13  (cytosol)
   Genes: G185E-8098

961. _RXN1G_290_Hyum
   C86-trans-methoxy-mycolate-pks13 + CPD1G-69 <=> 6-O-trans-methoxy-mycolyl-beta-D-mannopyranosyl-1-phosphoheptaprenol + PKS13  (cytosol)
   Genes: G185E-8098

962. _RXN1G_289_Hyum
   C85-cis-methoxy-mycolate-pks13 + CPD1G-69 <=> 6-O-cis-methoxy-mycolyl-beta-D-mannopyranosyl-1-phosphoheptaprenol + PKS13  (cytosol)
   Genes: G185E-8098

963. _RXN1G_1436_Hyum
   6-O-cis-methoxy-mycolyl-trehalose 6-phosphate + H2O => CPD1G-1345 + Phosphate  (cytosol)
   Genes: G185E-6208 or G185E-7677

964. _RXN1G_1634_Hyum
   Mycobacterial-Arabinogalactans + CPD1G-1345 <=> arabinogalactan-cis-methoxy-mycolate + (Glc)2  (cytosol)
   Genes: G185E-8100 or G185E-6081 or G185E-4246

965. _RXN1G_1637_Hyum
   Mycobacterial-Arabinogalactans + CPD1G-1354 <=> arabinogalactan-trans-keto-mycolate + (Glc)2  (cytosol)
   Genes: G185E-8100 or G185E-6081 or G185E-4246

966. _RXN1G_1636_Hyum
   Mycobacterial-Arabinogalactans + CPD1G-1353 <=> arabinogalactan-cis-keto-mycolate + (Glc)2  (cytosol)
   Genes: G185E-8100 or G185E-6081 or G185E-4246

967. _RXN1G_1635_Hyum
   Mycobacterial-Arabinogalactans + CPD1G-1346 <=> arabinogalactan-trans-methoxy-mycolate + (Glc)2  (cytosol)
   Genes: G185E-8100 or G185E-6081 or G185E-4246

968. _RXN1G_1633_Hyum
   Mycobacterial-Arabinogalactans + CPD1G-1344 <=> CPD1G-1531 + (Glc)2  (cytosol)
   Genes: G185E-8100 or G185E-6081 or G185E-4246

969. _RXN1G_1152_Hyum
   CPD1G-855 + (Glc)2 => 2 CPD1G-1354  (cytosol)
   Genes: G185E-8100 or G185E-6081 or G185E-4246

970. _RXN1G_1437_Hyum
   6-O-trans-methoxy-mycolyl-trehalose 6-phosphate + H2O => CPD1G-1346 + Phosphate  (cytosol)
   Genes: G185E-6208 or G185E-7677

971. _RXN1G_1438_Hyum
   6-O-cis-keto-mycolyl-trehalose 6-phosphate + H2O => CPD1G-1353 + Phosphate  (cytosol)
   Genes: G185E-6208 or G185E-7677

972. _RXN1G_1439_Hyum
   6-O-trans-keto-mycolyl-trehalose 6-phosphate + H2O => CPD1G-1354 + Phosphate  (cytosol)
   Genes: G185E-6208 or G185E-7677

973. _RXN1G_1435_Hyum
   6'-O-mycolyltrehalose-6'phosphate + H2O => CPD1G-1344 + Phosphate  (cytosol)
   Genes: G185E-6208 or G185E-7677

974. _RXN1G_874_Hyum
   2 CPD1G-1344 => 6-O-[(11E)-3-hydroxy-2-tetradecyloctadec-11-enoyl]-alpha-D-glucopyranosyl 6-O-[(11E)-3-hydroxy-2-tetradecyloctadec-11-enoyl]-alpha-D-glucopyranoside + (Glc)2  (cytosol)
   Genes: G185E-8100 or G185E-6081 or G185E-4246

975. _RXN1G_3667_Hyum
   a trans-delta20-39-oxo-40-methyl-C60:1-[acp] <=> a trans-keto-C61-meroacyl-[acp]  (cytosol)
   Genes: G185E-4635

976. _12153_RXN_Hyum
   4-Hydroxyphenylacetaldehyde + Nicotinamide adenine dinucleotide + H2O => 2 PROTON cy + Nicotinamide adenine dinucleotide - reduced + 4 Hydroxyphenylacetic acid  (cytosol)
   Genes: G-17925

977. _RXN_8505_Hyum
   4 Hydroxyphenylacetic acid + O2 + Flavin adenine dinucleotide reduced => PROTON cy + 3-4-Dihydroxyphenylacetate + H2O + Flavin adenine dinucleotide oxidized  (cytosol)
   Genes: G-2001

978. _RXN_10622_Hyum
   Cyclic de-hypoxanthine futalosine <=> 1,4-dihydroxy-6-naphthoate + entidad molecular  (cytosol)
   Genes: G-11333 or G-17742

979. _HISTIDINE__TRNA_LIGASE_RXN_Hyum
   TRNA(His) + L-Histidine + ATP <=> L-Histidyl-tRNA(His) + Diphosphate + AMP  (cytosol)
   Genes: EG10453

980. _RXN0_5183_Hyum
   Amylotriose + H2O => Maltose + D-Glucose  (cytosol)
   Genes: EG10565

981. _AMYLOMALT_RXN_Hyum
   Amylotriose + Maltose => Maltotetraose + D-Glucose  (cytosol)
   Genes: AT5G64860 or G-1591 or AT2G40840 or EG10561

982. _RXN0_5182_Hyum
   Maltotetraose + Phosphate => Amylotriose + 1-O-phosphono-alpha-D-glucopyranose  (cytosol)
   Genes: EG10560

983. _RXN_12193_Hyum
   Maltose + Linear maltodextrin => D-Glucose  (cytosol)
   Genes: G-12578

984. _RXN_9024_Hyum
   CPD0-1027 + H2O => D-Glucose  (cytosol)
   Genes: YIL099W

985. _RXN_9025_Hyum
   CPD0-1027 + Phosphate => 1-O-phosphono-alpha-D-glucopyranose  (cytosol)
   Genes: YPR160W or HS02178 or HS02099 or HS00949

986. _RXN_19947_Hyum
   CPD0-971 => CPD0-1027  (cytosol)
   Genes: HS08717 or YPR184W

987. _PDXJ_RXN_Hyum
   1-Amino-3-(phosphohydroxy)propan-2-one + 1-deoxy-D-xylulose 5-phosphate => PROTON cy + Pyridoxine 5'-phosphate + Phosphate + 2 H2O  (cytosol)
   Genes: EG10693

988. _PNPOXI_RXN_Hyum
   O2 + Pyridoxine 5'-phosphate => Hydrogen peroxide + Pyridoxal 5'-phosphate  (cytosol)
   Genes: G-15540 or YBR035C or HS03105 or EG11487

989. _RXN0_6710_Hyum
   5-phosphonato-alpha-D-ribose cyclic-1,2-phosphate + H2O => PROTON cy + 1,5-di-O-phosphonato-alpha-D-ribofuranose  (cytosol)
   Genes: G-44622 or EG10725

990. _FPPSYN_RXN_Hyum
   Geranyl diphosphate + Isopentenyl diphosphate => Farnesyl diphosphate + Diphosphate  (cytosol)
   Genes: YJL167W or AT4G17190 or G-9077 or G-9269 or AT5G47770 or GGPS1-C or SGN-U313326 or HS07859 or HS08528 or G-11193 or G185E-7675 or G-44224 or G-44303 or EG10508

991. _RXN_8992_Hyum
   5 Isopentenyl diphosphate + Farnesyl diphosphate => All-trans-Octaprenyl diphosphate + 5 Diphosphate  (cytosol)
   Genes: EG10017

992. _RXN_8999_Hyum
   8 Isopentenyl diphosphate + Farnesyl diphosphate => 8 Diphosphate + Di trans poly cis Undecaprenyl diphosphate  (cytosol)
   Genes: G6092

993. _UNDECAPRENYL_DIPHOSPHATASE_RXN_Hyum
   Di trans poly cis Undecaprenyl diphosphate + H2O => PROTON cy + (2Z,6Z,10Z,14Z,18Z,22Z,26Z,30Z,34E,38E)-3,7,11,15,19,23,27,31,35,39,43-undecamethyltetratetraconta-2,6,10,14,18,22,26,30,34,38,42-undecaen-1-yl phosphate + Phosphate  (cytosol)
   Genes: EG11665 or EG10705 or G6439

994. _FARNESYLTRANSTRANSFERASE_RXN_Hyum
   Farnesyl diphosphate + Isopentenyl diphosphate => Geranylgeranyl diphosphate + Diphosphate  (cytosol)
   Genes: AT4G36810 or AT2G23800 or AT3G14550 or AT2G18640 or AT1G49530 or G-9077 or GGPS1-C or YPL069C or G-11193 or HS07859 or G-11385 or G-11337 or G-12457 or G-17754 or G-27103 or G-27190 or G-44223 or G-44224 or G-44303

995. _ACYLCOASYN_RXN_Hyum
   2,3,4-saturated fatty acid(1-) + Coenzyme A + ATP <=> 2,3,4-saturated fatty acyl CoA(4-) + Diphosphate + AMP  (cytosol)
   Genes: AT3G05970 or AT5G27600 or HS07766 or HS06695 or HS05377 or HS02532 or HS00935 or HS01349 or HS15193 or HS04703 or YER015W or EG12357 or EG11530

996. _ENOYL_COA_DELTA_ISOM_RXN_Hyum
   cis-3-Enoyl-CoA <=> 2,3-trans-enoyl CoA  (cytosol)
   Genes: G-9338 or YLR284C or HS03615 or G1G01-2277 or G7212 or EG10279

997. _GLYCINE__TRNA_LIGASE_RXN_Hyum
   TRNA(Gly) + Glycine + ATP <=> Glycyl-tRNA(Gly) + Diphosphate + AMP  (cytosol)
   Genes: EG10409 or EG10410

998. _RXN_12614_Hyum
   Glycine + O2 => Dehydroglycine + Hydrogen peroxide + PROTON cy  (cytosol)
   Genes: BSU11670

999. _ACETOACETYL_COA_HYDROLASE_RXN_Hyum
   H2O + Acetoacetyl-CoA => PROTON cy + Acetoacetate + Coenzyme A  (cytosol)
   Genes: G-105 or G-106

1000. _43114_RXN_Hyum
   3'-phosphoadenosine 5'-{3-[(3R)-4-{[3-({2-[(L-3-aminobutanoyl)sulfanyl]ethyl}amino)-3-oxopropyl]amino}-3-hydroxy-2,2-dimethyl-4-oxobutyl] dihydrogen diphosphate} => Ammonia + Crotonoyl-CoA  (cytosol)
   Genes: G-10296

1001. _LYSINE__TRNA_LIGASE_RXN_Hyum
   L-Lysine + TRNA(Lys) + ATP <=> L-Lysine-tRNA (Lys) + Diphosphate + AMP  (cytosol)
   Genes: EG10553 or EG10552

1002. _4_HYDROXYPHENYLPYRUVATE_DIOXYGENASE_RXN_Hyum
   3-(4-Hydroxyphenyl)pyruvate + O2 => CO2 + Homogentisate  (cytosol)
   Genes: G-2326 or G-9316 or G-10608

1003. _HOMOGENTISATE_12_DIOXYGENASE_RXN_Hyum
   O2 + Homogentisate => PROTON cy + 4 Maleylacetoacetate  (cytosol)
   Genes: HS03728 or G-9320 or G-9323

1004. _MALEYLACETOACETATE_ISOMERASE_RXN_Hyum
   4 Maleylacetoacetate <=> 4 Fumarylacetoacetate  (cytosol)
   Genes: HS02114 or G-9327

1005. _FUMARYLACETOACETASE_RXN_Hyum
   H2O + 4 Fumarylacetoacetate => PROTON cy + Fumarate + Acetoacetate  (cytosol)
   Genes: G-9329 or HS02536

1006. _DIAMINOPIMEPIM_RXN_Hyum
   LL-2,6-Diaminoheptanedioate => Meso-2,6-Diaminoheptanedioate  (cytosol)
   Genes: G-4881 or G-5086 or EG10209

1007. _RXN_15004_Hyum
   LysW-L-ornithine + H2O => Ornithine + LysW-C-Terminal-L-Glutamate  (cytosol)
   Genes: G-17816

1008. _ORNITHINE_CYCLODEAMINASE_RXN_Hyum
   Ornithine => L-Proline + Ammonia  (cytosol)
   Genes: G-44138 or G-9007

1009. _ORNITHINE_RACEMASE_RXN_Hyum
   Ornithine <=> Orn D  (cytosol)
   Genes: G-11574 or G-58279

1010. _ORNMUTST_RXN_Hyum
   Orn D <=> (2R,4S)-2,4-diaminopentanoate  (cytosol)
   Genes: G-9592 or G-9593

1011. _RXN_13179_Hyum
   O-Phospho-4-hydroxy-L-threonine + Nicotinamide adenine dinucleotide <=> 1-Amino-3-(phosphohydroxy)propan-2-one + CO2 + Nicotinamide adenine dinucleotide - reduced  (cytosol)
   Genes: EG10691

1012. _PHOSPHOKETOLASE_RXN_Hyum
   Phosphate + D-Xylulose 5-phosphate => H2O + Glyceraldehyde 3-phosphate + Acetyl phosphate  (cytosol)
   Genes: G-9941 or G-9717 or G-9716

1013. _RXN0_2382_Hyum
   L-Serine + Indole => L-Tryptophan + H2O  (cytosol)
   Genes: G-234 or G-2603 or G-2622 or AT5G54810 or AT5G38530 or EG11025

1014. _TRYPTOPHAN__TRNA_LIGASE_RXN_Hyum
   L-Tryptophan + TRNA(Trp) + ATP <=> AMP + Diphosphate + L-Tryptophanyl-tRNA(Trp)  (cytosol)
   Genes: EG11030

1015. _CHORISMATEMUT_RXN_Hyum
   Chorismate => Prephenate  (cytosol)
   Genes: G-279 or G-286 or AT3G29200 or AT5G10870 or AT1G69370 or G-12215 or EG11039 or EG10707

1016. _PREPHENATEDEHYDROG_RXN_Hyum
   Prephenate + Nicotinamide adenine dinucleotide => 3-(4-Hydroxyphenyl)pyruvate + CO2 + Nicotinamide adenine dinucleotide - reduced  (cytosol)
   Genes: G-16085 or EG11039

1017. _ISOCHORSYN_RXN_Hyum
   Chorismate <=> Isochorismate  (cytosol)
   Genes: AT1G74710 or G-1662 or G-10531 or G-10532 or VC0773 or G-11711 or G-11718 or EG12362 or EG10261

1018. _ISOCHORMAT_RXN_Hyum
   H2O + Isochorismate => Pyruvate + 2,3-Dihydro-2,3-dihydroxybenzoate  (cytosol)
   Genes: G-10614 or VC0771 or EG10260

1019. _DHBDEHYD_RXN_Hyum
   2,3-Dihydro-2,3-dihydroxybenzoate + Nicotinamide adenine dinucleotide => 2,3-Dihydroxybenzoate + Nicotinamide adenine dinucleotide - reduced + PROTON cy  (cytosol)
   Genes: G-10616 or VC0774 or EG10259

1020. _RXN_12345_Hyum
   Chorismate => 3-[(1-carboxylatovinyl)oxy]benzoate + H2O  (cytosol)
   Genes: G-12801 or G-17743 or G-11332

1021. _CHORPYRLY_RXN_Hyum
   Chorismate => 4-Hydroxybenzoate + Pyruvate  (cytosol)
   Genes: G-17958 or G-34507 or G-44338 or G185E-7203 or G-55295 or G-58116 or G-58118 or EG11369

1022. _CARDIOLIPSYN_RXN_Hyum
   2 1,2-diacyl-sn-glycero-3-phospho-(1'-sn-glycerol) => Cardiolipin + Glycerol  (cytosol)
   Genes: G6406 or EG11608

1023. _GLYCDEH_RXN_Hyum
   Glycerol + Nicotinamide adenine dinucleotide => PROTON cy + Dihydroxyacetone + Nicotinamide adenine dinucleotide - reduced  (cytosol)
   Genes: G-3541 or EG11904

1024. _GLYCERONE_KINASE_RXN_Hyum
   Dihydroxyacetone + ATP => PROTON cy + Dihydroxyacetone phosphate + ADP  (cytosol)
   Genes: G-3542 or G-10009 or G-12188 or YML070W or G-14814 or YFL053W

1025. _1_ACYLGLYCEROL_3_P_ACYLTRANSFER_RXN_Hyum
   Acyl-[acyl-carrier protein] + 1 Acyl sn glycerol 3 phosphate => a 1,2-diacyl-sn-glycerol 3-phosphate + Acyl carrier protein  (cytosol)
   Genes: G-10763 or AT4G30580 or YDL052C or EG11377

1026. _RXN_10462_Hyum
   Acyl-[acyl-carrier protein] + Glycerol 3-phosphate => 1 Acyl sn glycerol 3 phosphate + Acyl carrier protein  (cytosol)
   Genes: AT1G32200 or HS04350 or EG10740

1027. _MALIC_NADP_RXN_Hyum
   L-Malate + Nicotinamide adenine dinucleotide phosphate => Pyruvate + CO2 + Nicotinamide adenine dinucleotide phosphate - reduced  (cytosol)
   Genes: G7293 or me1

1028. _MALATE__COA_LIGASE_RXN_Hyum
   L-Malate + Coenzyme A + ATP <=> Phosphate + (3S)-3-Carboxy-3-hydroxypropanoyl-CoA + ADP  (cytosol)
   Genes: G-3284 or G-3285

1029. _RXN1_42_Hyum
   (3R)-3-Hydroxybutanoyl-CoA <=> Coenzyme A + PHB  (cytosol)
   Genes: G-9970 or G6751

1030. _31175_RXN_Hyum
   PHB + H2O => (R)-3-Hydroxybutanoate  (cytosol)
   Genes: G-12287

1031. _3_HYDROXYBUTYRATE_DEHYDROGENASE_RXN_Hyum
   (R)-3-Hydroxybutanoate + Nicotinamide adenine dinucleotide => Acetoacetate + Nicotinamide adenine dinucleotide - reduced + PROTON cy  (cytosol)
   Genes: HS08987 or HS08579

1032. _RXN0_5114_Hyum
   O-Phospho-L-serine + H2O => L-Serine + Phosphate  (cytosol)
   Genes: AT1G18640 or HS07370 or EG10727 or EG11934 or EG10945

1033. _SERINE__TRNA_LIGASE_RXN_Hyum
   TRNA(Ser) + L-Serine + ATP <=> L-Seryl-tRNA(Ser) + Diphosphate + AMP  (cytosol)
   Genes: G-11404 or EG10947

1034. _RXN_961_Hyum
   D-Ribulose 1,5-bisphosphate + O2 => 2-Phosphoglycolate + 3-Phospho-D-glycerate + 2 PROTON cy  (cytosol)
   Genes: AT5G38430 or AT1G67090 or AT5G38410 or ATCG00490 or AT5G38420 or G-526 or G-527

1035. _GPH_RXN_Hyum
   2-Phosphoglycolate + H2O => Glycolate + Phosphate  (cytosol)
   Genes: AT5G47760 or AT5G36790 or AT5G36700 or EG10727 or EG11871

1036. _RXN_969_Hyum
   Glycolate + O2 => Glyoxylate + Hydrogen peroxide  (cytosol)
   Genes: AT3G14420

1037. _ARGININE__TRNA_LIGASE_RXN_Hyum
   TRNA(Arg) + L-Arginine + ATP <=> L-Arginyl-tRNA(Arg) + Diphosphate + AMP  (cytosol)
   Genes: EG10071

1038. _ISOLEUCINE__TRNA_LIGASE_RXN_Hyum
   TRNA(Ile) + L-Isoleucine + ATP <=> L-Isoleucyl-tRNA(Ile) + Diphosphate + AMP  (cytosol)
   Genes: EG10492

1039. _HISTIDPHOS_RXN_Hyum
   L-Histidinol phosphate + H2O => L-Histidinol + Phosphate  (cytosol)
   Genes: G-10904 or AT4G39120 or G18NG-10362 or EG10727 or EG10445

1040. _SUCCDIAMINOPIMDESUCC_RXN_Hyum
   H2O + N-Succinyl-LL-2,6-diaminoheptanedioate => LL-2,6-Diaminoheptanedioate + Succinate  (cytosol)
   Genes: G-4921 or EG10208

1041. _AIRCARBOXY_RXN_Hyum
   5-Aminoimidazole ribonucleotide + CO2 => 5-amino-1-(5-phospho-D-ribosyl)imidazole-4-carboxylate + 2 PROTON cy  (cytosol)
   Genes: YOR128C or HS05155

1042. _GALACTUROISOM_RXN_Hyum
   D-Galacturonate <=> D-Tagaturonate  (cytosol)
   Genes: G-15952 or G81

1043. _GLUCONOLACT_RXN_Hyum
   D Glucono 1 5 lactone + H2O => PROTON cy + D-Gluconate  (cytosol)
   Genes: G-10110

1044. _RXN_5822_Hyum
   Nicotinamide adenine dinucleotide phosphate + H2O => Nicotinamide adenine dinucleotide + Phosphate  (cytosol)
   Genes: G-6361 or EG10727

1045. _NADPYROPHOSPHAT_RXN_Hyum
   Nicotinamide adenine dinucleotide + H2O => AMP + NMN + 2 PROTON cy  (cytosol)
   Genes: YGL067W or G-6321 or G-6341

1046. _RXN_5841_Hyum
   NMN + H2O <=> N Ribosylnicotinamide + Phosphate  (cytosol)
   Genes: G-6321 or G-6361 or HS05981

1047. _RIBOSYLNICOTINAMIDE_KINASE_RXN_Hyum
   N Ribosylnicotinamide + ATP => PROTON cy + NMN + ADP  (cytosol)
   Genes: G-6302 or G3O-4113 or EG11335

1048. _NMNNUCLEOSID_RXN_Hyum
   NMN + H2O => D-Ribose 5-phosphate + Nicotinamide + PROTON cy  (cytosol)

1049. _NICOTINAMID_RXN_Hyum
   Nicotinamide + H2O => Ammonia + Nicotinate  (cytosol)
   Genes: YGL037C or G-11947 or EG11135

1050. _GDPKIN_RXN_Hyum
   GDP + ATP <=> GTP + ADP  (cytosol)
   Genes: HS04463 or HS00300 or AT4G09320 or YKL067W or EG10650 or EG10032

1051. _GDPPYPHOSKIN_RXN_Hyum
   ATP + GDP => AMP + Guanosine 3',5'-bis(diphosphate) + PROTON cy  (cytosol)
   Genes: EG10966 or EG10835

1052. _5512_RXN_Hyum
   (2R)-2-(carboxymethyl)-5-oxo-2,5-dihydrofuran-2-carboxylic acid => PROTON cy + Cis,cis-Butadiene-1,2,4-tricarboxylate  (cytosol)
   Genes: G-2287 or G-10852

1053. _RXN_9555_Hyum
   Cis-octadec-11-enoyl-[acyl-carrier protein] (n-C18:1) + H2O <=> (11Z)-octadec-11-enoate + Acyl carrier protein + PROTON pe  (periplasm)
   Genes: EG11542

1054. _RXN_12130_Hyum
   2 a reduced c-type cytochrome + Nitrous oxide + 2 PROTON pe => 2 Cytochromes-C-Oxidized + Nitrogen + H2O  (periplasm)
   Genes: G-255 or G-80455

1055. _NITRIC_OXIDE_REDUCTASE_RXN_Hyum
   2 a reduced c-type cytochrome + 2 Nitric oxide + 2 PROTON pe => 2 Cytochromes-C-Oxidized + Nitrous oxide + H2O  (periplasm)
   Genes: G-15280 or G-15279 or G-15277 or G-15276 or G-15264 or G-15263 or G-15261 or G-15266 or G-15267 or G-253 or G-254

1056. _NITRITE_REDUCTASE_CYTOCHROME_RXN_Hyum
   a reduced c-type cytochrome + Nitrite + 2 PROTON pe => Cytochromes-C-Oxidized + Nitric oxide + H2O  (periplasm)
   Genes: G-10242 or G-11739 or G-15265 or G-15278 or G-15395 or G-80456 Closed in the default model.

1057. _RXN_16691_Hyum
   CPD-17969 <=> CPD-18809 + PROTON pe + Di trans poly cis Undecaprenyl diphosphate  (periplasm)

1058. _RXN_16687_Hyum
   CPD-17926 <=> CPD-17986 + Di trans poly cis Undecaprenyl diphosphate + PROTON pe  (periplasm)

1059. _RXN_16690_Hyum
   CPD-17947 <=> CPD-17988 + Di trans poly cis Undecaprenyl diphosphate + PROTON pe  (periplasm)

1060. _RXN_16689_Hyum
   CPD-17932 <=> CPD0-2579 + Di trans poly cis Undecaprenyl diphosphate + PROTON pe  (periplasm)

1061. _RXN_16688_Hyum
   CPD-17968 <=> CPD-17987 + Di trans poly cis Undecaprenyl diphosphate + PROTON pe  (periplasm)

1062. _RXN_16685_Hyum
   CPD-17927 <=> CPD-17985 + Di trans poly cis Undecaprenyl diphosphate + PROTON pe  (periplasm)

1063. _RXN_15838_Hyum
   Nitrite + 2 PROTON pe + a reduced c-type cytochrome => Nitric oxide + Cytochromes-C-Oxidized + H2O  (periplasm)
   Genes: G-250 Closed in the default model.

1064. _GTP_CYCLOHYDRO_I_RXN_Hyum
   GTP + H2O => PROTON cy + Formate + (2R,3S)-3-(2-amino-4-oxo-3,4,7,8-tetrahydropteridin-6-yl)-2,3-dihydroxypropyl tetrahydrogen triphosphate  (cytosol)
   Genes: G-6781 or AT3G07270 or HS05586 or BSU22780 or G-17940 or EG11375

1065. _H2NEOPTERINP3PYROPHOSPHOHYDRO_RXN_Hyum
   (2R,3S)-3-(2-amino-4-oxo-3,4,7,8-tetrahydropteridin-6-yl)-2,3-dihydroxypropyl tetrahydrogen triphosphate + H2O => PROTON cy + Dihydroneopterin monophosphate + Diphosphate  (cytosol)
   Genes: G-10191 or AT1G68760 or EG11138

1066. _DIHYDRONEOPTERIN_MONO_P_DEPHOS_RXN_Hyum
   Dihydroneopterin monophosphate + H2O => Dihydroneopterin + Phosphate  (cytosol)

1067. _H2NEOPTERINALDOL_RXN_Hyum
   Dihydroneopterin => Glycolaldehyde + 6-hydroxymethyl dihydropterin  (cytosol)
   Genes: G-6762 or AT3G11750 or G-15928 or G-34501 or EG11673

1068. _RXN_10080_Hyum
   4-Methylcatechol + O2 => (2Z,4Z)-3-methylhexa-2,4-dienedioic acid + 2 PROTON cy  (cytosol)
   Genes: G-11012

1069. _ALDOSE1EPIM_RXN_Hyum
   Beta D-Galactose <=> D-Galactose  (cytosol)
   Genes: G-4582 or G-4661 or HS07125 or EG11698

1070. _GALACTOKIN_RXN_Hyum
   D-Galactose + ATP => PROTON cy + Alpha-D-Galactose 1-phosphate + ADP  (cytosol)
   Genes: G-182 or AT3G06580 or G-12066 or HS03112 or EG10363

1071. _RXN_16475_Hyum
   5 Dehydro 4 deoxy D glucuronate => (3R,4S)-2,3,4-trihydroxy-3,4-dihydro-2H-pyran-6-carboxylic acid  (cytosol)

1072. _53117_RXN_Hyum
   5 Dehydro 4 deoxy D glucuronate <=> (4S)-4,6-Dihydroxy-2,5-dioxohexanoate  (cytosol)
   Genes: G-14833 or G-43933 or G7463

1073. _RXN_12171_Hyum
   Phosphate + Linear maltodextrin => 1-O-phosphono-alpha-D-glucopyranose  (cytosol)
   Genes: G-12579

1074. _RXN_12190_Hyum
   starch + H2O <=> Linear maltodextrin + Maltose + D-Glucose  (extracellular)
   Genes: G-12577

1075. _PROPANEDIOL_DEHYDRATASE_RXN_Hyum
   (S)-Propane-1,2-diol => Propanal + H2O  (cytosol)
   Genes: G-80415 or STM2040 or STM2041 or STM2042

1076. _RXN_12736_Hyum
   Propanal + Coenzyme A + Nicotinamide adenine dinucleotide => Propanoyl-CoA + Nicotinamide adenine dinucleotide - reduced + PROTON cy  (cytosol)
   Genes: G-14733 or G-14749 or G185E-7812 or STM2051

1077. _RXN_13614_Hyum
   1-nonanecarboxylate + ATP + Coenzyme A => Decanoyl CoA + AMP + Diphosphate  (cytosol)
   Genes: G-15306 or G-15307

1078. _DEOXYCYTIDINE_KINASE_RXN_Hyum
   Deoxycytidine + ATP => DCMP + ADP  (cytosol)
   Genes: HS08100 or BSU00140 or AT1G72040

1079. _RXN_7913_Hyum
   ATP + DCMP => ADP + DCDP  (cytosol)
   Genes: HS08663 or AT5G26667 or G-180 or EG11265

1080. _ADENYL_KIN_RXN_Hyum
   AMP + ATP => 2 ADP  (cytosol)
   Genes: HS07943 or YDR226W or AT5G60340 or EG10032

1081. _SYNEPHRINE_DEHYDRATASE_RXN_Hyum
   (-)-4-hydroxy-alpha-[(methylamino)methyl]benzenemethanol => 4-Hydroxyphenylacetaldehyde + Mma  (cytosol)

1082. _OCTOPAMINE_DEHYDRATASE_RXN_Hyum
   1-(4-Hydroxyphenyl)-2-aminoethanol => 4-Hydroxyphenylacetaldehyde + Ammonia  (cytosol)

1083. _RXN6666_4_Hyum
   Dopamine + H2O + O2 => 3,4-Dihydroxyphenylacetaldehyde + Ammonia + Hydrogen peroxide  (cytosol)
   Genes: HS01798 or G-17923 or G-17924

1084. _RXN6666_5_Hyum
   3,4-Dihydroxyphenylacetaldehyde + Nicotinamide adenine dinucleotide + H2O => 2 PROTON cy + 3-4-Dihydroxyphenylacetate + Nicotinamide adenine dinucleotide - reduced  (cytosol)
   Genes: HS01061

1085. _RXN_5821_Hyum
   Tyramine + O2 + H2O => 4-Hydroxyphenylacetaldehyde + Ammonia + Hydrogen peroxide  (cytosol)
   Genes: G-17923 or G-17924

1086. _GTP_CYCLOHYDRO_II_RXN_Hyum
   GTP + 3 H2O => 2,5-Diamino-6-(ribosylamino)-4-(3H)-pyrimidinone 5'-phosphate + Formate + Diphosphate + 2 PROTON cy  (cytosol)
   Genes: YBL033C or AT5G64300 or G-34500 or G-58286 or EG11331

1087. _RXN_15730_Hyum
   2,5-Diamino-6-(ribosylamino)-4-(3H)-pyrimidinone 5'-phosphate => Dihydroneopterin monophosphate + H2O  (cytosol)
   Genes: G-34499

1088. _RXN0_5225_Hyum
   N-(N-acetyl-4-O-(2-(acetylamino)-2-deoxy-beta-D-glucopyranosyl)-1,6-anhydro-beta-muramoyl)-L-alanyl-D-gamma-glutamyl-(6R)-6-carboxy-L-lysyl-D-alanine + H2O <=> N-Acetyl-D-glucosamine(anhydrous)N-Acetylmuramic acid + CPD0-1082  (cytosol)
   Genes: G-55111 or G6452 or EG10041

1089. _RXN0_5226_Hyum
   N-Acetyl-D-glucosamine(anhydrous)N-Acetylmuramic acid + H2O <=> 2-Acetamido-2-deoxy-D-glucose + (2R)-2-{[(1R,2S,3R,4R,5R)-4-(acetylamino)-2-hydroxy-6,8-dioxabicyclo[3.2.1]oct-3-yl]oxy}propanoic acid  (cytosol)
   Genes: G-55108 or G6567

1090. _RXN0_6485_Hyum
   H2O => CPD0-2350 + CPD0-2352  (cytosol)
   Genes: EG10859

1091. _RXN0_6481_Hyum
   CPD0-2352 + Phosphate => CPD0-2354 + Ribonucleoside diphosphate  (cytosol)

1092. _RXN0_6483_Hyum
   CPD0-2352 <=> CPD0-2354 + ribonucleoside 5'-monophosphate  (cytosol)
   Genes: EG11547 or EG10858

1093. _RXN0_6480_Hyum
   CPD0-2354 + H2O => an uncharged tRNA + a tRNA fragment  (cytosol)
   Genes: EG10862 or EG30069

1094. _31265_RXN_Hyum
   CPD0-2352 + H2O => CPD0-2353 + a tRNA fragment  (cytosol)
   Genes: EG10862 or EG30069

1095. _RXN0_6484_Hyum
   CPD0-2353 => an uncharged tRNA + a nucleoside 5'-monophosphate  (cytosol)
   Genes: EG11547 or EG10858

1096. _RXN0_6479_Hyum
   CPD0-2351 + H2O <=> CPD0-2352 + a nucleoside 5'-monophosphate  (cytosol)
   Genes: EG11620 or EG10743

1097. _RXN0_6482_Hyum
   CPD0-2353 + Phosphate => an uncharged tRNA + Ribonucleoside diphosphate  (cytosol)

1098. _RXN0_6478_Hyum
   H2O => CPD0-2350 + CPD0-2351  (cytosol)
   Genes: EG10859

1099. _RXN0_4222_Hyum
   CPD0-2351 + H2O => CPD0-2354 + ribonucleoside 5'-monophosphate  (cytosol)
   Genes: G7175

1100. _RXN0_6732_Hyum
   PHOSPHONOMETHYL GROUP + ATP => UXNHAIRVTPGNPL-KVTDHHQDSA-J + Adenine  (cytosol)
   Genes: EG10718 or EG10716 or EG10717 or EG10721

1101. _RXN0_6733_Hyum
   UXNHAIRVTPGNPL-KVTDHHQDSA-J + H2O => 1-O-(methylphosphinato)-5-O-phosphonato-alpha-D-ribofuranose + Diphosphate + PROTON cy  (cytosol)
   Genes: EG10722

1102. _RXN_16649_Hyum
   CPD-17927 + H2O <=> CPD-17926 + D-Alanine  (periplasm)
   Genes: EG10203 or EG10201 or EG11893 or EG12867 or EG10202 or EG10748 or EG10605 or G7265

1103. _RXN_16665_Hyum
   CPD-17926 + Glycine <=> CPD-17969 + D-Alanine  (periplasm)
   Genes: EG11253

1104. _RXN_16664_Hyum
   CPD-17926 + H2O <=> CPD-17968 + D-Alanine  (periplasm)
   Genes: EG11253

1105. _RXN_16660_Hyum
   CPD-17926 + CPD-17931 <=> CPD-17947 + D-Alanine  (periplasm)
   Genes: EG11253 or G6904

1106. _RXN_16659_Hyum
   CPD-17927 + CPD-17931 <=> CPD-17932 + D-Alanine  (periplasm)
   Genes: EG10748 or EG10605 or EG10341 or EG10606

1107. _RXNMETA_12672_Hyum
   3'-phosphoadenosine 5'-{3-[(3R)-4-({3-[(2-{[3,8-dioxooct-5-enoyl]sulfanyl}ethyl)amino]-3-oxopropyl}amino)-3-hydroxy-2,2-dimethyl-4-oxobutyl] dihydrogen diphosphate} + Nicotinamide adenine dinucleotide phosphate + H2O => 3-oxo-5,6-dehydrosuberyl-CoA + Nicotinamide adenine dinucleotide phosphate - reduced + 2 PROTON cy  (cytosol)
   Genes: G6708

1108. _RXNMETA_12671_Hyum
   3'-phosphoadenosine 5'-{3-[(3R)-4-({3-[(2-{[3,8-dioxooct-5-enoyl]sulfanyl}ethyl)amino]-3-oxopropyl}amino)-3-hydroxy-2,2-dimethyl-4-oxobutyl] dihydrogen diphosphate} => 2-oxepin-2(3H)-ylideneacetyl-CoA + H2O  (cytosol)
   Genes: G6708

1109. _RXN1G_1151_Hyum
   2 CPD1G-1353 <=> CPD1G-854 + (Glc)2  (periplasm)
   Genes: G185E-8100 or G185E-6081 or G185E-4246

1110. _RXN1G_1150_Hyum
   2 CPD1G-1346 <=> CPD1G-853 + (Glc)2  (periplasm)
   Genes: G185E-8100 or G185E-6081 or G185E-4246

1111. _RXN1G_1149_Hyum
   2 CPD1G-1345 <=> CPD1G-852 + (Glc)2  (periplasm)
   Genes: G185E-8100 or G185E-6081 or G185E-4246

1112. _AMP_DEPHOSPHORYLATION_RXN_Hyum
   AMP + H2O => Adenosine + Phosphate  (cytosol)
   Genes: HS04074 or HS05981 or EG10727

1113. _TYROSINE__TRNA_LIGASE_RXN_Hyum
   TRNA(Tyr) + L-Tyrosine + ATP <=> L-Tyrosyl-tRNA(Tyr) + Diphosphate + AMP  (cytosol)
   Genes: EG11043

1114. _LEUCINE__TRNA_LIGASE_RXN_Hyum
   TRNA(Leu) + L-Leucine + ATP <=> L-Leucyl-tRNA(Leu) + Diphosphate + AMP  (cytosol)
   Genes: EG10532

1115. _BETA_GLUCURONID_RXN_Hyum
   Acceptor beta-D-glucuronoside + H2O <=> D-Glucuronate + Alcohol  (cytosol)
   Genes: G-58340 or EG11055

1116. _RXN_14693_Hyum
   D-Glucuronate <=> gluconuronate  (cytosol)

1117. _GLUCUROISOM_RXN_Hyum
   gluconuronate <=> D-Fructuronate  (cytosol)
   Genes: G-15952 or G81

1118. _GENTISATE_12_DIOXYGENASE_RXN_Hyum
   2,5-dihydroxybenzoate + O2 => (2Z)-4,6-dioxohept-2-enedioate + PROTON cy  (cytosol)
   Genes: G-55119 or G-11272 or G-12238 or G-18033 or G-18034

1119. _MALEYLPYRUVATE_ISOMERASE_RXN_Hyum
   (2Z)-4,6-dioxohept-2-enedioate <=> 3-Fumarylpyruvate  (cytosol)
   Genes: G-11273 or G18NG-12642

1120. _RXN_10445_Hyum
   3-Fumarylpyruvate + H2O => PROTON cy + Fumarate + Pyruvate  (cytosol)
   Genes: G-11274 or G-15154

1121. _AMINEPHEN_RXN_Hyum
   Phenethylamine + O2 + H2O => Phenylacetaldehyde + Ammonia + Hydrogen peroxide  (cytosol)
   Genes: G-10406 or EG13139

1122. _PHENDEHYD_RXN_Hyum
   Phenylacetaldehyde + H2O + Nicotinamide adenine dinucleotide => Phenylacetic acid + Nicotinamide adenine dinucleotide - reduced + 2 PROTON cy  (cytosol)
   Genes: G-11841 or G-38 or G-12088 or G-14769 or HS01061 or G7961

1123. _RXN_10819_Hyum
   Phenylacetic acid + ATP + Coenzyme A <=> Phenylacetyl-CoA + AMP + Diphosphate  (cytosol)
   Genes: G-9384 or G-44233

1124. _OHMETPYRKIN_RXN_Hyum
   ATP + 4-Amino-5-hydroxymethyl-2-methylpyrimidine => PROTON cy + ADP + 4-Amino-2-methyl-5-phosphomethylpyrimidine  (cytosol)
   Genes: AT1G22940 or BSU11710 or G3O-33466 or G3O-34143 or G7259 or G7135

1125. _UDPKIN_RXN_Hyum
   UDP + ATP <=> UTP + ADP  (cytosol)
   Genes: HS04463 or HS00300 or AT4G09320 or YKL067W or EG10650 or EG10032

1126. _CYTIKIN_RXN_Hyum
   Cytidine + ATP => CMP + ADP + PROTON cy  (cytosol)
   Genes: HS05429 or HS07003 or YNR012W or G-44363 or EG11701

1127. _PYRIDOXKIN_RXN_Hyum
   Pyridoxal + ATP => Pyridoxal 5'-phosphate + PROTON cy + ADP  (cytosol)
   Genes: G-15543 or G-15544 or G3O-10 or HS08466 or G6879 or G7259

1128. _PNKIN_RXN_Hyum
   ATP + Pyridoxine => PROTON cy + ADP + Pyridoxine 5'-phosphate  (cytosol)
   Genes: G3O-10 or HS08466 or G7259

1129. _35217_RXN_Hyum
   5-Hydroxyisourate + H2O => 5-Hydroxy-2-oxo-4-ureido-2,5-dihydro-1H-imidazole-5-carboxylate + PROTON cy  (cytosol)
   Genes: G-10283 or AT5G58220 or G-17773 or G7058

1130. _DM_ATP_cy_Hyum
   ATP + H2O => ADP + Phosphate + PROTON cy  (cytosol)

1131. _ou_CH4
   Methane (_CH4_ou) => Methane (_CH4_ex)  (extracellular)

1132. _ou_METOH
   Methanol (_METOH_ou) <=> Methanol (_METOH_ex)  (extracellular)

1133. _ou_O2
   O2 (_OXYGEN_MOLECULE_ou) => O2 (_OXYGEN_MOLECULE_ex)  (extracellular)

1134. _ou_NO3
   Nitrate (_NITRATE_ou) => Nitrate (_NITRATE_ex)  (extracellular)

1135. _ou_Pi
   Phosphate (_Pi_ou) => Phosphate (_Pi_ex)  (extracellular)

1136. _ou_FE_2
   Fe2+ (_FE_2_ou) => Fe2+ (_FE_2_ex)  (extracellular)

1137. _ou_NA_
   Sodium (_NA__ou) => Sodium (_NA__ex)  (extracellular)

1138. _ou_MG_2
   Magnesium (_MG_2_ou) => Magnesium (_MG_2_ex)  (extracellular)

1139. _ou_CO_2
   Co2+ (_CO_2_ou) => Co2+ (_CO_2_ex)  (extracellular)

1140. _ou_CL_
   Chloride (_CL__ou) => Chloride (_CL__ex)  (extracellular)

1141. _ou_SO4
   Sulfate (_SULFATE_ou) => Sulfate (_SULFATE_ex)  (extracellular)

1142. _RXN_17391_Hyum
   CPD-17989 => N-(N-acetyl-4-O-(2-(acetylamino)-2-deoxy-beta-D-glucopyranosyl)-1,6-anhydro-beta-muramoyl)-L-alanyl-D-gamma-glutamyl-(6R)-6-carboxy-L-lysyl-D-alanine  (periplasm)
   Genes: EG11373 or EG10950 or EG10246 or G7533 or G7410 or G7457 or G6622

1143. _HYDROXYMETHYLGLUTARYL_COA_LYASE_RXN_Hyum
   (3S)-3-hydroxy-3-methylglutaryl-CoA => Acetoacetate + Acetyl-CoA  (cytosol)
   Genes: G-9191 or HS04116 or G-12374

1144. _METHYLGLUTACONYL_COA_HYDRATASE_RXN_Hyum
   H2O + 3-Methylglutaconyl-CoA <=> (3S)-3-hydroxy-3-methylglutaryl-CoA  (cytosol)
   Genes: HS07490 or G-12377 or G-43710

1145. _UDPACYLGLCNACDEACETYL_RXN_Hyum
   UDP-3-O-(3-hydroxytetradecanoyl)-N-acetylglucosamine + H2O => UDP-3-O-[(3R)-3-hydroxytetradecanoyl]-alpha-D-glucosamine + Acetate  (cytosol)
   Genes: EG10265

1146. _LIPIDXSYNTHESIS_RXN_Hyum
   H2O + UDP-2,3-bis(3-hydroxytetradecanoyl)glucosamine => 2 PROTON cy + 2,3-Bis(3-hydroxytetradecanoyl)-beta-D-glucosaminyl 1-phosphate + UMP  (cytosol)
   Genes: G-55034 or G-55035 or EG12666

1147. _FRUCTOKINASE_RXN_Hyum
   Beta-D-fructose + ATP => PROTON cy + Beta-D-Fructose 6-phosphate + ADP  (cytosol)
   Genes: G-9681 or G-9695 or G-9704 or AT4G29130 or G-9868 or G-9932 or EG11288

1148. _SUCROSE_PHOSPHORYLASE_RXN_Hyum
   Sucrose + Phosphate => Beta-D-fructose + 1-O-phosphono-alpha-D-glucopyranose  (cytosol)
   Genes: G-9706 or G-9707

1149. _XMPXAN_RXN_Hyum
   (9-D-Ribosylxanthine)-5'-phosphate + H2O => Xanthosine + Phosphate  (cytosol)
   Genes: HS01216 or HS05981

1150. _RXN_16380_Hyum
   Octadecanoate (n-C18:0) + Coenzyme A + ATP <=> Stearoyl-CoA (n-C18:0CoA) + AMP + Diphosphate  (cytosol)

1151. _32148_RXN_Hyum
   Sucrose + H2O => Beta-D-fructose + D-Glucose  (cytosol)
   Genes: G-43901 or AT4G09510 or HS01688

1152. _SUCROSE_PHOSPHATASE_RXN_Hyum
   6-O-Phosphonosucrose + H2O => Sucrose + Phosphate  (cytosol)
   Genes: G-17676 or G-17673

1153. _BM_FAME_Hyum
   1.5e-06 Octadecanoate (n-C18:0) => FAME  (cytosol)